A KEGG organism pathway
Organism: Candidatus Nitrososphaera gargensis (Prokaryotes > Archaea > Nitrososphaerota > Nitrososphaera) (part 3 of 4)
Genes are placed on KEGG's reference pathway by orthology. The organism may not use every step.

Reaction sequence 38 (genes listed for only part of it):
3. S-Adenosyl-L-homocysteine <=> L-Homocysteine. S-Adenosyl-L-homocysteine + H2O <=> Adenosine + L-Homocysteine (R00192, EC 3.13.2.1). Catalysed by adenosylhomocysteinase: ahcY1 (Ngar_c14030), ahcY2 (Ngar_c32280).
4. L-Serine + L-Homocysteine <=> L-Cystathionine. Reaction R01290. No gene is listed for this step.

Reaction sequence 39 (genes listed for only part of it):
1. Tetrahydrofolate <=> 5,10-Methylenetetrahydrofolate. 5,10-Methylenetetrahydrofolate + Glycine + H2O <=> Tetrahydrofolate + L-Serine (R00945, EC 2.1.2.1). Catalysed by glycine hydroxymethyltransferase: glyA (Ngar_c32790).
2. 5,10-Methylenetetrahydrofolate <=> 5,10-Methenyltetrahydrofolate. 5,10-Methylenetetrahydrofolate + NADP+ <=> 5,10-Methenyltetrahydrofolate + NADPH (R01220, EC 1.5.1.5). Catalysed by methylenetetrahydrofolate dehydrogenase (NADP+) / methenyltetrahydrofolate cyclohydrolase: folD (Ngar_c22600).
3. 5,10-Methenyltetrahydrofolate <=> 10-Formyltetrahydrofolate. 5,10-Methenyltetrahydrofolate + H2O <=> 10-Formyltetrahydrofolate + H+ (R01655, EC 3.5.4.9). Catalysed by methylenetetrahydrofolate dehydrogenase (NADP+) / methenyltetrahydrofolate cyclohydrolase: folD.
4. 10-Formyltetrahydrofolate <=> Tetrahydrofolate. Reaction R00943. No gene is listed for this step.

Reaction sequence 40 (genes listed for only part of it):
1. Pimeloyl-[acyl-carrier protein] <=> 8-Amino-7-oxononanoate. Reaction R10124. No gene is listed for this step.
2. New starting compound: Pimeloyl-CoA <=> 8-Amino-7-oxononanoate. Reaction R03210. No gene is listed for this step.
3. 8-Amino-7-oxononanoate <=> 7,8-Diaminononanoate. S-Adenosyl-L-methionine + 8-Amino-7-oxononanoate <=> S-Adenosyl-4-methylthio-2-oxobutanoate + 7,8-Diaminononanoate (R03231, EC 2.6.1.62). Catalysed by adenosylmethionine---8-amino-7-oxononanoate aminotransferase: bioA (Ngar_c17550).
4. 7,8-Diaminononanoate <=> Dethiobiotin. ATP + 7,8-Diaminononanoate + CO2 <=> ADP + Orthophosphate + Dethiobiotin (R03182, EC 6.3.3.3). Catalysed by dethiobiotin synthetase: bioD (Ngar_c17540).
5. Dethiobiotin <=> Biotin. Dethiobiotin + Sulfur donor + 2 S-Adenosyl-L-methionine + 2 e- + 2 H+ <=> Biotin + 2 L-Methionine + 2 5'-Deoxyadenosine (R01078, EC 2.8.1.6). Catalysed by biotin synthase: bioB (Ngar_c17570).

Reaction sequence 41:
1. Propanoyl-CoA <=> (S)-Methylmalonyl-CoA. ATP + Propanoyl-CoA + HCO3- <=> ADP + Orthophosphate + (S)-Methylmalonyl-CoA (R01859, EC 6.4.1.3). Catalysed by acetyl-CoA/propionyl-CoA carboxylase: accC (Ngar_c01880); acetyl-CoA/propionyl-CoA carboxylase: accB (Ngar_c01870); biotin carboxyl carrier protein: Ngar_c01890.
2. (S)-Methylmalonyl-CoA <=> (R)-Methylmalonyl-CoA. (R)-Methylmalonyl-CoA <=> (S)-Methylmalonyl-CoA (R02765, EC 5.1.99.1). Catalysed by methylmalonyl-CoA/ethylmalonyl-CoA epimerase: Ngar_c25040.
3. (R)-Methylmalonyl-CoA <=> Succinyl-CoA (R00833, EC 5.4.99.2). Catalysed by methylmalonyl-CoA mutase, N-terminal domain: mut (Ngar_c25020); methylmalonyl-CoA mutase, C-terminal domain: Ngar_c24990.

Reaction sequence 42 (genes listed for only part of it):
1. Pyruvate <=> (R)-2-Methylmalate. Reaction R07399. No gene is listed for this step.
2. (R)-2-Methylmalate <=> 2-Methylmaleate. (R)-2-Methylmalate <=> 2-Methylmaleate + H2O (R03896, EC 4.2.1.35). Catalysed by 3-isopropylmalate/(R)-2-methylmalate dehydratase large subunit: leuC1, leuC2; 3-isopropylmalate/(R)-2-methylmalate dehydratase small subunit: leuD1, leuD2.
3. 2-Methylmaleate <=> D-erythro-3-Methylmalate. 2-Methylmaleate + H2O <=> D-erythro-3-Methylmalate (R03898, EC 4.2.1.35). Catalysed by 3-isopropylmalate/(R)-2-methylmalate dehydratase large subunit: leuC1, leuC2; 3-isopropylmalate/(R)-2-methylmalate dehydratase small subunit: leuD1, leuD2.
4. D-erythro-3-Methylmalate <=> 2-Oxobutanoate. 2-Oxobutanoate + CO2 + NADH + H+ <=> D-erythro-3-Methylmalate + NAD+ (R00994, EC 1.1.1.85). Catalysed by 3-isopropylmalate dehydrogenase: leuB.

Reaction sequence 43 (genes listed for only part of it):
1. Chorismate <=> 3-[(1-Carboxyvinyl)oxy]benzoate. Reaction R10666. No gene is listed for this step.
2. 3-[(1-Carboxyvinyl)oxy]benzoate <=> 6-Amino-6-deoxyfutalosine. S-Adenosyl-L-methionine + 3-[(1-Carboxyvinyl)oxy]benzoate + H2O <=> 6-Amino-6-deoxyfutalosine + L-Methionine + HCO3- (R10667, EC 2.5.1.120). Catalysed by aminodeoxyfutalosine synthase: cofH3 (Ngar_c27070).
3. 6-Amino-6-deoxyfutalosine <=> Dehypoxanthine futalosine. Reaction R10668. No gene is listed for this step.
4. Dehypoxanthine futalosine <=> Cyclic dehypoxanthine futalosine. Dehypoxanthine futalosine + S-Adenosyl-L-methionine <=> Cyclic dehypoxanthine futalosine + 5'-Deoxyadenosine + L-Methionine (R08588, EC 1.21.98.1). Catalysed by cyclic dehypoxanthinyl futalosine synthase: cofH2 (Ngar_c27060).
5. Cyclic dehypoxanthine futalosine <=> 1,4-Dihydroxy-6-naphthoate. Cyclic dehypoxanthine futalosine <=> 1,4-Dihydroxy-6-naphthoate + Glycerone (R08589, EC 4.1.99.29). Catalysed by 5,8-dihydroxy-2-naphthoate synthase: Ngar_c27110.

Reaction sequence 44 (genes listed for only part of it):
1. 5-(2-Hydroxyethyl)-4-methylthiazole <=> 4-Methyl-5-(2-phosphooxyethyl)thiazole. Reaction R04448. No gene is listed for this step.
2. New starting compound: 4-Amino-5-hydroxymethyl-2-methylpyrimidine <=> 4-Amino-2-methyl-5-(phosphooxymethyl)pyrimidine. ATP + 4-Amino-5-hydroxymethyl-2-methylpyrimidine <=> ADP + 4-Amino-2-methyl-5-(phosphooxymethyl)pyrimidine (R03471, EC 2.7.1.49). Catalysed by hydroxymethylpyrimidine kinase / phosphomethylpyrimidine kinase / thiamine-phosphate diphosphorylase: thiD.
3. 4-Amino-2-methyl-5-(phosphooxymethyl)pyrimidine <=> 4-Amino-5-hydroxymethyl-2-methylpyrimidine diphosphate. Reaction R04509 (thiD), as in step 4 of reaction sequence 9.
4. 4-Amino-5-hydroxymethyl-2-methylpyrimidine diphosphate + 4-Methyl-5-(2-phosphooxyethyl)thiazole <=> Thiamin monophosphate. 4-Amino-5-hydroxymethyl-2-methylpyrimidine diphosphate + 4-Methyl-5-(2-phosphooxyethyl)thiazole <=> Diphosphate + Thiamin monophosphate (R03223, EC 2.5.1.3). Catalysed by hydroxymethylpyrimidine kinase / phosphomethylpyrimidine kinase / thiamine-phosphate diphosphorylase: thiD.

Reaction sequence 45 (genes listed for only part of it):
1. 3-Phospho-D-glycerate <=> 3-Phosphonooxypyruvate. 3-Phospho-D-glycerate + NAD+ <=> 3-Phosphonooxypyruvate + NADH + H+ (R01513, EC 1.1.1.95). Catalysed by D-3-phosphoglycerate dehydrogenase / 2-oxoglutarate reductase: serA (Ngar_c26760).
2. 3-Phosphonooxypyruvate <=> O-Phospho-L-serine. Reaction R04173. No gene is listed for this step.
3. O-Phospho-L-serine <=> L-Serine. O-Phospho-L-serine + H2O <=> L-Serine + Orthophosphate (R00582, EC 3.1.3.3). Catalysed by phosphoserine phosphatase: serB (Ngar_c21830), Ngar_c27200.

Reaction sequence 46 (genes listed for only part of it):
1. L-Arginine <=> Agmatine. L-Arginine <=> Agmatine + CO2 (R00566, EC 4.1.1.19). Catalysed by arginine decarboxylase: pdaD (Ngar_c30920).
2. Agmatine <=> Putrescine. Agmatine + H2O <=> Putrescine + Urea (R01157, EC 3.5.3.11). Catalysed by agmatinase: Ngar_c21990, Ngar_c34190.
3. New starting compound: S-Adenosyl-L-methionine <=> S-Adenosylmethioninamine. Reaction R00178. No gene is listed for this step.
4. S-Adenosylmethioninamine + Putrescine <=> Spermidine. Reaction R01920. No gene is listed for this step.

Reaction sequence 47 (genes listed for only part of it):
1. D-Galactose <=> alpha-D-Galactose. Reaction R10619. No gene is listed for this step.
2. alpha-D-Galactose <=> alpha-D-Galactose 1-phosphate. Reaction R01092. No gene is listed for this step.
3. alpha-D-Galactose 1-phosphate + UDP-glucose <=> UDP-alpha-D-galactose + D-Glucose 1-phosphate. UDP-glucose + alpha-D-Galactose 1-phosphate <=> D-Glucose 1-phosphate + UDP-alpha-D-galactose (R00955, EC 2.7.7.12). Catalysed by UDPglucose--hexose-1-phosphate uridylyltransferase: galT (Ngar_c15340).
4. UDP-alpha-D-galactose <=> UDP-glucose. UDP-glucose <=> UDP-alpha-D-galactose (R00291, EC 5.1.3.2). Catalysed by UDP-glucose 4-epimerase: Ngar_c05980, Ngar_c09410, Ngar_c23230.

Further reactions:
  Acetoacetyl-[acp] <=> (3R)-3-Hydroxybutanoyl-[acyl-carrier protein]. (3R)-3-Hydroxybutanoyl-[acyl-carrier protein] + NADP+ <=> Acetoacetyl-[acp] + NADPH + H+ (R04533, EC 1.1.1.100). Catalysed by 3-oxoacyl-[acyl-carrier protein] reductase: Ngar_c11430, fabG2 (Ngar_c18080).
  3-Oxohexanoyl-[acp] <=> (3R)-3-Hydroxyhexanoyl-[acyl-carrier protein]. (3R)-3-Hydroxyhexanoyl-[acyl-carrier protein] + NADP+ <=> 3-Oxohexanoyl-[acp] + NADPH + H+ (R04953, EC 1.1.1.100). Catalysed by 3-oxoacyl-[acyl-carrier protein] reductase: Ngar_c11430, fabG2.
  3-Oxooctanoyl-[acp] <=> (3R)-3-Hydroxyoctanoyl-[acyl-carrier protein]. (3R)-3-Hydroxyoctanoyl-[acyl-carrier protein] + NADP+ <=> 3-Oxooctanoyl-[acp] + NADPH + H+ (R04536, EC 1.1.1.100). Catalysed by 3-oxoacyl-[acyl-carrier protein] reductase: Ngar_c11430, fabG2.
  3-Oxodecanoyl-[acp] <=> (3R)-3-Hydroxydecanoyl-[acyl-carrier protein]. (3R)-3-Hydroxydecanoyl-[acyl-carrier protein] + NADP+ <=> 3-Oxodecanoyl-[acp] + NADPH (R04534, EC 1.1.1.100). Catalysed by 3-oxoacyl-[acyl-carrier protein] reductase: Ngar_c11430, fabG2.
  3-Oxododecanoyl-[acp] <=> (3R)-3-Hydroxydodecanoyl-[acyl-carrier protein]. (3R)-3-Hydroxydodecanoyl-[acyl-carrier protein] + NADP+ <=> 3-Oxododecanoyl-[acp] + NADPH + H+ (R04964, EC 1.1.1.100). Catalysed by 3-oxoacyl-[acyl-carrier protein] reductase: Ngar_c11430, fabG2.
  3-Oxotetradecanoyl-[acp] <=> (3R)-3-Hydroxytetradecanoyl-[acyl-carrier protein]. (3R)-3-Hydroxytetradecanoyl-[acyl-carrier protein] + NADP+ <=> 3-Oxotetradecanoyl-[acp] + NADPH + H+ (R04566, EC 1.1.1.100). Catalysed by 3-oxoacyl-[acyl-carrier protein] reductase: Ngar_c11430, fabG2.
  3-Oxohexadecanoyl-[acp] <=> (3R)-3-Hydroxypalmitoyl-[acyl-carrier protein]. (3R)-3-Hydroxypalmitoyl-[acyl-carrier protein] + NADP+ <=> 3-Oxohexadecanoyl-[acp] + NADPH + H+ (R04543, EC 1.1.1.100). Catalysed by 3-oxoacyl-[acyl-carrier protein] reductase: Ngar_c11430, fabG2.
  3-Oxohexanoyl-CoA <=> Butanoyl-CoA + Acetyl-CoA. Acetyl-CoA + Butanoyl-CoA <=> CoA + 3-Oxohexanoyl-CoA (R01177, EC 2.3.1.9). Catalysed by acetyl-CoA C-acetyltransferase: Ngar_c00180, Ngar_c17490.
  Crotonoyl-CoA <=> (S)-3-Hydroxybutanoyl-CoA. (S)-3-Hydroxybutanoyl-CoA <=> Crotonoyl-CoA + H2O (R03026, EC 4.2.1.17). Catalysed by enoyl-CoA hydratase / 3-hydroxyacyl-CoA dehydrogenase: Ngar_c14000.
  (S)-3-Hydroxybutanoyl-CoA <=> Acetoacetyl-CoA. (S)-3-Hydroxybutanoyl-CoA + NAD+ <=> Acetoacetyl-CoA + NADH + H+ (R01975, EC 1.1.1.35). Catalysed by enoyl-CoA hydratase / 3-hydroxyacyl-CoA dehydrogenase: Ngar_c14000.
  Acetyl-CoA <=> Malonyl-CoA. ATP + Acetyl-CoA + HCO3- <=> ADP + Orthophosphate + Malonyl-CoA (R00742, EC 6.4.1.2). Catalysed by acetyl-CoA/propionyl-CoA carboxylase: accC; acetyl-CoA/propionyl-CoA carboxylase: accB; biotin carboxyl carrier protein: Ngar_c01890.
  3-Oxopropanoate <=> 3-Hydroxypropanoate. 3-Hydroxypropanoate + NADP+ <=> 3-Oxopropanoate + NADPH + H+ (R09289, EC 1.1.1.-). Catalysed by malonic semialdehyde reductase: Ngar_c25680.
  3-Hydroxypropionyl-CoA <=> Propenoyl-CoA. 3-Hydroxypropionyl-CoA <=> Propenoyl-CoA + H2O (R03045, EC 4.2.1.116). Catalysed by 3-hydroxypropionyl-coenzyme A dehydratase: Ngar_c21980.
  4-Hydroxybutyryl-CoA <=> Crotonoyl-CoA. 4-Hydroxybutyryl-CoA <=> Crotonoyl-CoA + H2O (R10782, EC 4.2.1.120). Catalysed by 4-hydroxybutyryl-CoA dehydratase / vinylacetyl-CoA-Delta-isomerase: Ngar_c34390.
  Catechol <=> 2-Hydroxymuconate semialdehyde. Catechol + Oxygen <=> 2-Hydroxymuconate semialdehyde (R00816, EC 1.13.11.2). Catalysed by catechol 2,3-dioxygenase: Ngar_c31130.
  2-Hydroxymuconate <=> gamma-Oxalocrotonate (R03966, EC 5.3.2.6). Catalysed by 4-oxalocrotonate tautomerase: Ngar_c00120, Ngar_c01270.
  4-Methylcatechol <=> 2-Hydroxy-5-methyl-cis,cis-muconic semialdehyde. 4-Methylcatechol + Oxygen <=> 2-Hydroxy-5-methyl-cis,cis-muconic semialdehyde (R05295, EC 1.13.11.2). Catalysed by catechol 2,3-dioxygenase: Ngar_c31130.
  2-Hydroxy-5-methyl-cis,cis-muconate <=> 2-Oxo-5-methyl-cis-muconate (R05389, EC 5.3.2.6). Catalysed by 4-oxalocrotonate tautomerase: Ngar_c00120, Ngar_c01270.
  Dolichyl phosphate <=> N-Acetyl-D-glucosaminyldiphosphodolichol. UDP-N-acetyl-alpha-D-glucosamine + Dolichyl phosphate <=> UMP + N-Acetyl-D-glucosaminyldiphosphodolichol (R05969, EC 2.7.8.15). Catalysed by UDP-N-acetylglucosamine--dolichyl-phosphate N-acetylglucosaminephosphotransferase: Ngar_c07320.
  (2S)-Ethylmalonyl-CoA <=> (2R)-Ethylmalonyl-CoA (R09979, EC 5.1.99.1). Catalysed by methylmalonyl-CoA/ethylmalonyl-CoA epimerase: Ngar_c25040.
  2-Oxoglutarate <=> L-Glutamate. L-Glutamate + NADP+ + H2O <=> 2-Oxoglutarate + Ammonia + NADPH + H+ (R00248, EC 1.4.1.3). Catalysed by glutamate dehydrogenase (NAD(P)+): gdhA (Ngar_c10960).
  6-(Hydroxymethyl)-7,8-dihydropterin <=> 6-Hydroxymethyl-7,8-dihydropterin diphosphate. ATP + 6-(Hydroxymethyl)-7,8-dihydropterin <=> AMP + 6-Hydroxymethyl-7,8-dihydropterin diphosphate (R03503, EC 2.7.6.3). Catalysed by 2-amino-4-hydroxy-6-hydroxymethyldihydropteridine diphosphokinase: Ngar_c31180.
  6-(Hydroxymethyl)-7,8-dihydropterin <=> Dihydropteroate. 6-(Hydroxymethyl)-7,8-dihydropterin + 4-Aminobenzoate <=> Dihydropteroate + H2O (R03066, EC 2.5.1.15). Catalysed by dihydropteroate synthase: Ngar_c30900.
  6-Hydroxymethyl-7,8-dihydropterin diphosphate <=> Dihydropteroate. 6-Hydroxymethyl-7,8-dihydropterin diphosphate + 4-Aminobenzoate <=> Diphosphate + Dihydropteroate (R03067, EC 2.5.1.15). Catalysed by dihydropteroate synthase: Ngar_c30900.
  5'-Methylthioadenosine <=> S-Methyl-5-thio-D-ribose 1-phosphate. 5'-Methylthioadenosine + Orthophosphate <=> Adenine + S-Methyl-5-thio-D-ribose 1-phosphate (R01402, EC 2.4.2.28). Catalysed by 5'-methylthioadenosine phosphorylase: Ngar_c34420.
  S-Methyl-5-thio-D-ribose 1-phosphate <=> S-Methyl-5-thio-D-ribulose 1-phosphate (R04420, EC 5.3.1.23). Catalysed by methylthioribose-1-phosphate isomerase: mtnA (Ngar_c25430).
  5-Oxopentanoate <=> Glutarate. 5-Oxopentanoate + NAD+ + H2O <=> Glutarate + NADH + H+ (R02401, EC 1.2.1.20). Catalysed by succinate-semialdehyde dehydrogenase / glutarate-semialdehyde dehydrogenase: gabD.
  (S)-2-Hydroxyglutarate <=> 2-Oxoglutarate. (S)-2-Hydroxyglutarate + Quinone <=> 2-Oxoglutarate + Hydroquinone (R12217, EC 1.1.5.13). Catalysed by (S)-2-hydroxyglutarate dehydrogenase: Ngar_c34130.
  Hydroxypyruvate <=> D-Glycerate. D-Glycerate + NAD+ <=> Hydroxypyruvate + NADH + H+ (R01388, EC 1.1.1.26). Catalysed by glyoxylate reductase: gyaR (Ngar_c21030).
  D-Glycerate <=> 2-Phospho-D-glycerate. D-Glycerate + ATP <=> 2-Phospho-D-glycerate + ADP (R08572, EC 2.7.1.165). Catalysed by glycerate 2-kinase: ttuD (Ngar_c16000).
  L-Glutamate <=> L-Glutamyl-tRNA(Glu). tRNA(Glu) + L-Glutamate + ATP <=> L-Glutamyl-tRNA(Glu) + Diphosphate + AMP (R05578, EC 6.1.1.17). Catalysed by glutamyl-tRNA synthetase: gltX (Ngar_c21580).
  2-Phosphoglycolate <=> Glycolate. 2-Phosphoglycolate + H2O <=> Glycolate + Orthophosphate (R01334, EC 3.1.3.18). Catalysed by phosphoglycolate phosphatase: Ngar_c05550.
  Glyoxylate + L-Glutamate <=> 2-Oxoglutarate + Glycine. Glycine + 2-Oxoglutarate <=> Glyoxylate + L-Glutamate (R00372, EC 2.6.1.-). Catalysed by glyoxylate aminotransferase: Ngar_c25480.
  Glyoxylate <=> Glycine. L-Alanine + Glyoxylate <=> Pyruvate + Glycine (R00369, EC 2.6.1.-). Catalysed by glyoxylate aminotransferase: Ngar_c25480.
  3-Ketoglutaryl-[acp] methyl ester <=> 3-Hydroxyglutaryl-[acp] methyl ester. 3-Ketoglutaryl-[acp] methyl ester + NADPH + H+ <=> 3-Hydroxyglutaryl-[acp] methyl ester + NADP+ (R10116, EC 1.1.1.100). Catalysed by 3-oxoacyl-[acyl-carrier protein] reductase: Ngar_c11430, fabG2.
  3-Ketopimeloyl-[acp] methyl ester <=> 3-Hydroxypimeloyl-[acp] methyl ester. 3-Ketopimeloyl-[acp] methyl ester + NADPH + H+ <=> 3-Hydroxypimeloyl-[acp] methyl ester + NADP+ (R10120, EC 1.1.1.100). Catalysed by 3-oxoacyl-[acyl-carrier protein] reductase: Ngar_c11430, fabG2.
  D-Ribulose 1-phosphate <=> Glycerone phosphate. D-Ribulose 1-phosphate <=> Glycerone phosphate + Glycolaldehyde (R12696, EC 4.1.2.17). Catalysed by L-fuculose-phosphate aldolase: Ngar_c16480.
  1,4-Dihydroxy-2-naphthoate + all-trans-Polyprenyl diphosphate <=> Demethylmenaquinol. all-trans-Polyprenyl diphosphate + 1,4-Dihydroxy-2-naphthoate <=> Demethylmenaquinol + Diphosphate + CO2 (R10757, EC 2.5.1.74). Catalysed by 1,4-dihydroxy-2-naphthoate polyprenyltransferase: menA (Ngar_c16070).
  Demethylmenaquinol <=> Menaquinol. Demethylmenaquinol + S-Adenosyl-L-methionine <=> Menaquinol + S-Adenosyl-L-homocysteine (R09736, EC 2.1.1.163). Catalysed by demethylmenaquinone methyltransferase / 2-methoxy-6-polyprenyl-1,4-benzoquinol methylase: ubiE1 (Ngar_c04400), ubiE2 (Ngar_c21300).
  4-Hydroxy-3-polyprenylbenzoate <=> 2-Polyprenylphenol. 2-Polyprenylphenol + CO2 <=> 4-Hydroxy-3-polyprenylbenzoate (R04985, EC 4.1.1.98). Catalysed by 4-hydroxy-3-polyprenylbenzoate decarboxylase: ubiD (Ngar_c27050); flavin prenyltransferase: Ngar_c34480.
  2-Methoxy-6-all-trans-polyprenyl-1,4-benzoquinol <=> 5-Methoxy-2-methyl-3-(all-trans-polyprenyl)benzene-1,4-diol. S-Adenosyl-L-methionine + 2-Methoxy-6-all-trans-polyprenyl-1,4-benzoquinol <=> S-Adenosyl-L-homocysteine + 5-Methoxy-2-methyl-3-(all-trans-polyprenyl)benzene-1,4-diol (R09737, EC 2.1.1.201). Catalysed by demethylmenaquinone methyltransferase / 2-methoxy-6-polyprenyl-1,4-benzoquinol methylase: ubiE1, ubiE2.
  meso-2,6-Diaminoheptanedioate <=> L-Lysine. meso-2,6-Diaminoheptanedioate <=> L-Lysine + CO2 (R00451, EC 4.1.1.20). Catalysed by diaminopimelate decarboxylase: lysA (Ngar_c30800).
  Xylitol <=> D-Xylulose. Xylitol + NAD+ <=> D-Xylulose + NADH + H+ (R01896, EC 1.1.1.14). Catalysed by L-iditol 2-dehydrogenase: Ngar_c07110, Ngar_c22330.
  L-Homocysteine <=> L-Methionine. 5-Methyltetrahydrofolate + L-Homocysteine <=> Tetrahydrofolate + L-Methionine (R00946, EC 2.1.1.13). Catalysed by 5-methyltetrahydrofolate--homocysteine methyltransferase: metH1 (Ngar_c04920), metH2 (Ngar_c04950).
  trans-Cinnamate <=> cis-3-(3-Carboxyethenyl)-3,5-cyclohexadiene-1,2-diol. trans-Cinnamate + Oxygen + NADH + H+ <=> cis-3-(3-Carboxyethenyl)-3,5-cyclohexadiene-1,2-diol + NAD+ (R06783, EC 1.14.12.19). Catalysed by 3-phenylpropionate/trans-cinnamate dioxygenase ferredoxin component: Ngar_c10860.
  2-Hydroxy-6-ketononatrienedioate <=> 2-Hydroxy-2,4-pentadienoate. 2-Hydroxy-6-ketononatrienedioate + H2O <=> 2-Hydroxy-2,4-pentadienoate + Fumarate (R06789, EC 3.7.1.14). Catalysed by 2-hydroxy-6-oxonona-2,4-dienedioate hydrolase: Ngar_c32780, Ngar_c35080.
  Oxaloacetate + Propanoyl-CoA <=> 2-Methylcitrate. 2-Methylcitrate + CoA <=> Propanoyl-CoA + Oxaloacetate + H2O (R00931, EC 2.3.3.5). Catalysed by 2-methylcitrate synthase: gltA.
  (Z)-But-2-ene-1,2,3-tricarboxylate <=> (2S,3R)-3-Hydroxybutane-1,2,3-tricarboxylate. (2S,3R)-3-Hydroxybutane-1,2,3-tricarboxylate <=> (Z)-But-2-ene-1,2,3-tricarboxylate + H2O (R04425, EC 4.2.1.99). Catalysed by aconitate hydratase A / 2-methylisocitrate dehydratase: aco.
  L-Leucine <=> 4-Methyl-2-oxopentanoate. L-Leucine + 2-Oxoglutarate <=> 4-Methyl-2-oxopentanoate + L-Glutamate (R01090, EC 2.6.1.42). Catalysed by branched-chain amino acid aminotransferase: ilvE1, ilvE2.
  Oxaloacetate <=> L-Aspartate. L-Aspartate + 2-Oxoglutarate <=> Oxaloacetate + L-Glutamate (R00355, EC 2.6.1.1). Catalysed by aspartate aminotransferase: aspC (Ngar_c16330).
  5-Methyl-5,6,7,8-tetrahydromethanopterin + Coenzyme M => 2-(Methylthio)ethanesulfonate. 5-Methyl-5,6,7,8-tetrahydromethanopterin + Coenzyme M + 2 Sodium cation(side 1) <=> 5,6,7,8-Tetrahydromethanopterin + 2-(Methylthio)ethanesulfonate + 2 Sodium cation(side 2) (R04347, EC 7.2.1.4). Catalysed by tetrahydromethanopterin S-methyltransferase subunit A: Ngar_c18160.
  Indoleglycerol phosphate <=> Indole. Indoleglycerol phosphate <=> Indole + D-Glyceraldehyde 3-phosphate (R02340, EC 4.2.1.20). Catalysed by tryptophan synthase alpha chain: trpA; tryptophan synthase beta chain: trpB.
  Ammonia <=> Hydroxylamine. Ammonia + Oxygen + Ubiquinol <=> Hydroxylamine + H2O + Ubiquinone (R00148, EC 1.14.99.39). Catalysed by methane/ammonia monooxygenase subunit B: amoB (Ngar_c25230); methane/ammonia monooxygenase subunit C: amoC1 (Ngar_c25120), amoC2 (Ngar_c33570).
  Nitrite <=> Nitric oxide. Nitric oxide + H2O + Ferricytochrome c <=> Nitrite + Ferrocytochrome c + H+ (R00783, EC 1.7.2.1). Catalysed by nitrite reductase (NO-forming): nirK (Ngar_c04260), aniA2 (Ngar_c20470), nirK1 (Ngar_c23400), Ngar_c28950.
  Nitrite <=> Nitric oxide. Nitric oxide + H2O + Oxidized azurin <=> Nitrite + Reduced azurin + H+ (R00785, EC 1.7.2.1). Catalysed by nitrite reductase (NO-forming): nirK, aniA2, nirK1, Ngar_c28950.
  Acetate <=> Acetyl-CoA. ATP + Acetate + CoA <=> AMP + Diphosphate + Acetyl-CoA (R00235, EC 6.2.1.1). Catalysed by acetyl-CoA synthetase: acsA1 (Ngar_c22900), acsA2 (Ngar_c34990).
  5,6-Dihydrouracil <=> 3-Ureidopropionate. 5,6-Dihydrouracil + H2O <=> 3-Ureidopropionate (R02269, EC 3.5.2.2). Catalysed by dihydropyrimidinase: Ngar_c13720.
  (R)-5,6-Dihydrothymine <=> (R)-3-Ureidoisobutyrate. (R)-5,6-Dihydrothymine + H2O <=> (R)-3-Ureidoisobutyrate (R03055, EC 3.5.2.2). Catalysed by dihydropyrimidinase: Ngar_c13720.
  L-Threonine <=> 2-Oxobutanoate. L-Threonine <=> 2-Oxobutanoate + Ammonia (R00996, EC 4.3.1.19). Catalysed by threonine dehydratase: ilvA (Ngar_c24060).
  7,8-Dihydroneopterin 3'-triphosphate <=> 6-Pyruvoyltetrahydropterin. 7,8-Dihydroneopterin 3'-triphosphate <=> 6-Pyruvoyltetrahydropterin + Triphosphate (R04286, EC 4.2.3.12). Catalysed by 6-pyruvoyltetrahydropterin/6-carboxytetrahydropterin synthase: Ngar_c29440.
  dTMP <=> dTDP. ATP + dTMP <=> ADP + dTDP (R02094, EC 2.7.4.9). Catalysed by dTMP kinase: Ngar_c26340.
  dTDP <=> dTTP. ATP + dTDP <=> ADP + dTTP (R02093, EC 2.7.4.6). Catalysed by nucleoside-diphosphate kinase: Ngar_c28280.
  D-Fructose 6-phosphate <=> D-Glucosamine 6-phosphate. L-Glutamine + D-Fructose 6-phosphate <=> L-Glutamate + D-Glucosamine 6-phosphate (R00768, EC 2.6.1.16). Catalysed by glutamine---fructose-6-phosphate transaminase (isomerizing): glmS1 (Ngar_c21900), glmS2 (Ngar_c28540).
  Ammonia <=> L-Glutamine. ATP + L-Glutamate + Ammonia <=> ADP + Orthophosphate + L-Glutamine (R00253, EC 6.3.1.2). Catalysed by glutamine synthetase: glnA1 (Ngar_c13430), glnA2 (Ngar_c35220).
  Phosphoenolpyruvate <=> (2R)-O-Phospho-3-sulfolactate. (2R)-O-Phospho-3-sulfolactate <=> Sulfite + Phosphoenolpyruvate (R07476, EC 4.4.1.19). Catalysed by phosphosulfolactate synthase: comA (Ngar_c10400), Ngar_c26460.
  (2R)-3-Sulfolactate <=> 3-Sulfopyruvate. (2R)-3-Sulfolactate + NAD+ <=> 3-Sulfopyruvate + NADH + H+ (R07136, EC 1.1.1.37). Catalysed by malate dehydrogenase: mdh.
  L-Tyrosine <=> 3-(4-Hydroxyphenyl)pyruvate. L-Tyrosine + 2-Oxoglutarate <=> 3-(4-Hydroxyphenyl)pyruvate + L-Glutamate (R00734, EC 2.6.1.1, 2.6.1.9). Catalysed by aspartate aminotransferase: aspC; histidinol-phosphate aminotransferase: hisC.
  (Z)-3-Ureidoacrylate peracid <=> (Z)-3-Peroxyaminoacrylate. (Z)-3-Ureidoacrylate peracid + H2O <=> (Z)-3-Peroxyaminoacrylate + Carbamate (R09947, EC 3.5.1.110). Catalysed by ureidoacrylate peracid hydrolase: Ngar_c11800, Ngar_c15070.
  L-Serine <=> Pyruvate. L-Serine <=> Pyruvate + Ammonia (R00220, EC 4.3.1.19). Catalysed by threonine dehydratase: ilvA.
  8-Amino-7-(carboxyamino)nonanoate <=> Dethiobiotin. 8-Amino-7-(carboxyamino)nonanoate + ATP <=> Dethiobiotin + ADP + Orthophosphate (R12934, EC 6.3.3.3). Catalysed by dethiobiotin synthetase: bioD.
  1D-myo-Inositol 3-phosphate <=> myo-Inositol. 1D-myo-Inositol 3-phosphate + H2O <=> myo-Inositol + Orthophosphate (R01187, EC 3.1.3.25). Catalysed by myo-inositol-1(or 4)-monophosphatase: Ngar_c32550.
  2-Oxo-2,3-dihydrofuran-5-acetate <=> 3-Oxoadipate. 2-Oxo-2,3-dihydrofuran-5-acetate + H2O <=> 3-Oxoadipate (R02991, EC 3.1.1.24). Catalysed by 3-oxoadipate enol-lactonase: Ngar_c30910.
  Prephenate <=> Phenylpyruvate. Prephenate <=> Phenylpyruvate + H2O + CO2 (R01373, EC 4.2.1.51). Catalysed by prephenate dehydratase: pheA (Ngar_c30830).
  Phenylpyruvate <=> L-Phenylalanine. L-Phenylalanine + 2-Oxoglutarate <=> Phenylpyruvate + L-Glutamate (R00694, EC 2.6.1.1, 2.6.1.9). Catalysed by aspartate aminotransferase: aspC; histidinol-phosphate aminotransferase: hisC.
  Prephenate <=> 3-(4-Hydroxyphenyl)pyruvate. Prephenate + NAD+ <=> 3-(4-Hydroxyphenyl)pyruvate + CO2 + NADH + H+ (R01728, EC 1.3.1.12). Catalysed by prephenate dehydrogenase: Ngar_c16340.
  alpha-D-Glucose 6-phosphate <=> D-Glucose 1-phosphate. D-Glucose 1-phosphate <=> alpha-D-Glucose 6-phosphate (R00959, EC 5.4.2.2). Catalysed by phosphomannomutase / phosphoglucomutase: glmM.
  Siroheme <=> 12,18-Didecarboxysiroheme. Siroheme <=> 12,18-Didecarboxysiroheme + 2 CO2 (R12000, EC 4.1.1.111). Catalysed by siroheme decarboxylase: Ngar_c28830.
  L-Arogenate <=> L-Phenylalanine. L-Arogenate <=> L-Phenylalanine + H2O + CO2 (R00691, EC 4.2.1.51). Catalysed by prephenate dehydratase: pheA.
  UDP-glucose <=> UDP-6-sulfoquinovose. UDP-glucose + Sulfite <=> UDP-6-sulfoquinovose + H2O (R05775, EC 3.13.1.1). Catalysed by UDP-sulfoquinovose synthase: Ngar_c14870, Ngar_c30490.
  O-Acetyl-L-serine + Hydrogen sulfide <=> L-Cysteine. O-Acetyl-L-serine + Hydrogen sulfide <=> L-Cysteine + Acetate (R00897, EC 2.5.1.47). Catalysed by cysteine synthase: cysM1 (Ngar_c01510).
  Methane <=> Methanol. Methane + Hydroquinone + Oxygen <=> Methanol + Quinone + H2O (R09518, EC 1.14.18.3). Catalysed by methane monooxygenase subunit A: amoA (Ngar_c25350); methane/ammonia monooxygenase subunit B: amoB; methane/ammonia monooxygenase subunit C: amoC1, amoC2.
  D-Glucose 1-phosphate <=> D-Glucose 6-phosphate (R08639, EC 5.4.2.2). Catalysed by phosphomannomutase / phosphoglucomutase: glmM.
  UDP-N-acetyl-alpha-D-glucosamine <=> UDP-N-acetyl-D-mannosamine (R00420, EC 5.1.3.14). Catalysed by UDP-N-acetylglucosamine 2-epimerase (non-hydrolysing): Ngar_c09010.
  Ubiquinone + NADH + H+ => Ubiquinol + NAD+. Ubiquinone + NADH + H+ + 4 H+ <=> Ubiquinol + NAD+ + 4 H+ (R11945, EC 7.1.1.2). Catalysed by NADH-quinone oxidoreductase subunit B: nuoB1 (Ngar_c11520), nuoB2 (Ngar_c12060); NADH-quinone oxidoreductase subunit C: nuoC (Ngar_c11530); NADH-quinone oxidoreductase subunit D: nuoD2 (Ngar_c12070); NADH-quinone oxidoreductase subunit H: nuoH (Ngar_c11550); NADH-quinone oxidoreductase subunit I: nuoI (Ngar_c11560); NADH-quinone oxidoreductase subunit J: nuoJ (Ngar_c11570); NADH-quinone oxidoreductase subunit K: nuoK (Ngar_c11580); NADH-quinone oxidoreductase subunit L: nuoL (Ngar_c11600); NADH-quinone oxidoreductase subunit N: nuoN (Ngar_c11610).
  D-Ribose 5-phosphate <=> 5-Phospho-alpha-D-ribose 1-diphosphate. ATP + D-Ribose 5-phosphate <=> AMP + 5-Phospho-alpha-D-ribose 1-diphosphate (R01049, EC 2.7.6.1). Catalysed by ribose-phosphate pyrophosphokinase: prs (Ngar_c23310).
  (Glc)3 (GlcNAc)2 (Man)9 (PP-Dol)1 + Protein asparagine <=> Dolichyl diphosphate + (Glc)3 (GlcNAc)2 (Man)9 (Asn)1. Protein asparagine + G00008 <=> Dolichyl diphosphate + G00009 (R05976, EC 2.4.99.18). Catalysed by dolichyl-diphosphooligosaccharide---protein glycosyltransferase: Ngar_c06000.
  D-Ribose 5-phosphate + D-Glyceraldehyde 3-phosphate + L-Glutamine <=> Pyridoxal phosphate. D-Ribose 5-phosphate + D-Glyceraldehyde 3-phosphate + L-Glutamine <=> Pyridoxal phosphate + L-Glutamate + 3 H2O + Orthophosphate (R10089, EC 4.3.3.6). Catalysed by pyridoxal 5'-phosphate synthase pdxS subunit: pdxS (Ngar_c28480); pyridoxal 5'-phosphate synthase pdxT subunit: pdxT (Ngar_c28470).
  3-Oxostearoyl-[acp] <=> (3R)-3-Hydroxyoctadecanoyl-[acyl-carrier protein]. 3-Oxostearoyl-[acp] + NADPH + H+ <=> (3R)-3-Hydroxyoctadecanoyl-[acyl-carrier protein] + NADP+ (R07763, EC 1.1.1.100). Catalysed by 3-oxoacyl-[acyl-carrier protein] reductase: Ngar_c11430, fabG2.
  Retinol <=> Retinal. Retinol + NAD+ <=> Retinal + NADH + H+ (R02124, EC 1.1.1.1). Catalysed by alcohol dehydrogenase, propanol-preferring: adh2 (Ngar_c04840), adh3 (Ngar_c20250), adh4 (Ngar_c26800).
  (R)-3-Hydroxybutanoyl-CoA <=> Poly-beta-hydroxybutyrate. n (R)-3-Hydroxybutanoyl-CoA <=> Poly-beta-hydroxybutyrate + n CoA (R04254, EC 2.3.1.304). Catalysed by poly[(R)-3-hydroxyalkanoate] polymerase subunit PhaC: phbC1 (Ngar_c20300), phaC1 (Ngar_c20680), phaC2 (Ngar_c25870), phbC4 (Ngar_c32720); poly[(R)-3-hydroxyalkanoate] polymerase subunit PhaE: phaE (Ngar_c20670).
  3-Oxopropanoate <=> beta-Alanine. beta-Alanine + 2-Oxoglutarate <=> 3-Oxopropanoate + L-Glutamate (R00908, EC 2.6.1.19). Catalysed by 4-aminobutyrate aminotransferase: argD1.
  Fumarate <=> L-Aspartate. L-Aspartate <=> Fumarate + Ammonia (R00490, EC 4.3.1.1). Catalysed by aspartate ammonia-lyase: fumC (Ngar_c26780).

This pathway is Metabolic pathways - Candidatus Nitrososphaera gargensis.
KEGG pathway nga01100
